# Cardiolipin Biosynthesis CL(22:5(7Z,10Z,13Z,16Z,19Z)/20:2(11Z,14Z)/18:2(9Z,12Z)/20:4(5Z,8Z,11Z,14Z)) (SMP0247628)

Organism: Homo sapiens
Category: Metabolite Pathway / Metabolic

## Description
Cardiolipin (CL) is an important component of the inner mitochondrial membrane where it constitutes about 20% of the total lipid composition. It is essential for the optimal function of numerous enzymes that are involved in mitochondrial energy metabolism (Wikipedia). Cardiolipin biosynthesis occurs mainly in the mitochondria, but there also exists an alternative synthesis route for CDP-diacylglycerol that takes place in the endoplasmic reticulum. This second route may supplement this pathway. All membrane-localized enzymes are coloured dark green in the image. First, dihydroxyacetone phosphate (or glycerone phosphate) from glycolysis is used by the cytosolic enzyme glycerol-3-phosphate dehydrogenase [NAD(+)] to synthesize sn-glycerol 3-phosphate. Second, the mitochondrial outer membrane enzyme glycerol-3-phosphate acyltransferase esterifies an acyl-group to the sn-1 position of sn-glycerol 3-phosphate to form 1-acyl-sn-glycerol 3-phosphate (lysophosphatidic acid or LPA). Third, the enzyme 1-acyl-sn-glycerol-3-phosphate acyltransferase converts LPA into phosphatidic acid (PA or 1,2-diacyl-sn-glycerol 3-phosphate) by esterifying an acyl-group to the sn-2 position of the glycerol backbone. PA is then transferred to the inner mitochondrial membrane to continue cardiolipin synthesis. Fourth, magnesium-dependent phosphatidate cytidylyltransferase catalyzes the conversion of PA into CDP-diacylglycerol. Fifth, CDP-diacylglycerol--glycerol-3-phosphate 3-phosphatidyltransferase synthesizes phosphatidylglycerophosphate (PGP). Sixth, phosphatidylglycerophosphatase and protein-tyrosine phosphatase dephosphorylates PGP to form phosphatidylglycerol (PG). Last, cardiolipin synthase catalyzes the synthesis of cardiolipin by transferring a phosphatidyl group from a second CDP-diacylglycerol to PG. It requires a divalent metal cation cofactor.

## Reactions among these elements
1. Dihydroxyacetone phosphate + NADH => Glycerol 3-phosphate + NAD; catalyst: Glycerol-3-phosphate dehydrogenase [NAD(+)], cytoplasmic (GPD1)
2. Clupanodonoyl-CoA + Glycerol 3-phosphate => Coenzyme A + LysoPA(22:5(7Z,10Z,13Z,16Z,19Z)/0:0); catalyst: Glycerol-3-phosphate acyltransferase (GPAM)

## Proteins
Glycerol-3-phosphate dehydrogenase [NAD(+)], cytoplasmic (GPD1, P21695); 1-Acyl-sn-glycerol-3-phosphate acyltransferase epsilon (AGPAT5, Q9NUQ2); Phosphatidate cytidylyltransferase 2 (CDS2, O95674); CDP-diacylglycerol--glycerol-3-phosphate 3-phosphatidyltransferase, mitochondrial (PGS1, Q32NB8); Phosphatidylglycerophosphatase and protein-tyrosine phosphatase 1 (PTPMT1, Q8WUK0); Cardiolipin synthase (CRLS1, Q9UJA2); Glycerol-3-phosphate acyltransferase

## Genes in the diagram
GPAM

## Metabolites
CDP-DG(18:2(9Z,12Z)/20:4(5Z,8Z,11Z,14Z)); Clupanodonoyl-CoA; Coenzyme A; Cytidine monophosphate; Cytidine triphosphate; Dihydroxyacetone phosphate; Eicosadienoyl-CoA; Glycerol 3-phosphate; Hydrogen Ion; LysoPA(22:5(7Z,10Z,13Z,16Z,19Z)/0:0); NAD; NADH; PA(22:5(7Z,10Z,13Z,16Z,19Z)/20:2(11Z,14Z)); PG(16:0/16:0); Phosphate; Pyrophosphate; Water

## References
PMID 16678169, PMID 21173190, PMID 22409430, PMID 18238778, PMID 24549054, PMID 7772607, PMID 14702039, PMID 17974005